Treg_SpecificModel_matlab (HelikarLab/COMO): Ubiquinone synthesis
Organism: Homo sapiens
9 reactions.

1. 3  4 hydroxyphenyl  lactate formation, EC 1.1.1.222, 1.1.1.237
   3-(4-Hydroxyphenyl)Pyruvate + H+ + NADH => 3-(4-Hydroxyphenyl)Lactate + NAD+  (mitochondrion)
   Note: IT reaction involved in formation of 4-hydroxybenzoate from tyrosine.

2. 4 hydroxycinnamate formation, EC 4.2.1.-
   3-(4-Hydroxyphenyl)Lactate => Trans-4-Coumarate + H2O  (mitochondrion)
   Note: IT reaction involved in formation of 4-hydroxybenzoate from tyrosine.

3. P coumaroyl CoA formation, EC 6.2.1.12
   Trans-4-Coumarate + ATP + CoA => AMP + P-Coumaroyl Coenzyme A + Diphosphate  (mitochondrion)
   Note: IT reaction involved in formation of 4-hydroxybenzoate from tyrosine. (EC 6.2.1.12) .

4. 4 hydroxybenzoyl CoA formation
   CoA + P-Coumaroyl Coenzyme A + H2O + NAD+ => 4-Hydroxybenzoyl Coenzyme A + Acetyl Coenzyme A + H+ + NADH  (mitochondrion)
   Note: IT reaction involved in formation of 4-hydroxybenzoate from tyrosine.

5. 4 hydroxybenzoate formation, EC 3.1.2.23
   4-Hydroxybenzoyl Coenzyme A + H2O => 4-Hydroxybenzoate + CoA + H+  (mitochondrion)
   Note: IT reaction involved in formation of 4-hydroxybenzoate from tyrosine.

6. Hydroxylation of 3-Decaprenyl-4-hydroxybenzoate (NADH)
   3-Decaprenyl-4-Hydroxybenzoate + H+ + NADH + Oxygen => 3-Decaprenyl-4,5-Dihdydroxybenzoate + H2O + NAD+  (mitochondrion)
   Note: Used to make Ubiquinone-10 enzyme has not been identified yet. IT

7. Hydroxylation of 3-Decaprenyl-4-hydroxybenzoate (NADPH)
   3-Decaprenyl-4-Hydroxybenzoate + H+ + NADPH + Oxygen => 3-Decaprenyl-4,5-Dihdydroxybenzoate + H2O + NADP+  (mitochondrion)
   Note: Used to make Ubiquinone-10 enzyme has not been identified yet. IT

8. Ubiquinone biosynthesis methyltransferase COQ5
   2-Decaprenyl-6-Methoxy-1,4-Benzoquinone + S-Adenosyl-L-Methionine => 2-Decaprenyl-6-Methoxy-3-Methyl-1,4-Benzoquinone + S-Adenosyl-L-Homocysteine + H+  (mitochondrion)

9. 3-Decaprenyl-4-hydroxy-5-methoxybenzoate  decarboxylation, EC 4.1.1
   3-Decaprenyl-4-Hydroxy-5-Methoxybenzoate + H+ => 2-Decaprenyl-6-Methoxyphenol + CO2  (mitochondrion)
   Note: enzyme has not been identified yet IT